Pantothenate and CoA biosynthesis in Gardnerella sp. KA00735
Subsystem of 1973156.3 (emmamglass/bacterialvaginosis_interactions), a genome-scale metabolic model of Gardnerella sp. KA00735. It holds 8 reactions and 5 genes.
The model file names no subsystems; reactions are grouped by the subsystem or pathway that their identifiers have in BiGG, VMH, KEGG or MetaCyc, so a group may be only a fragment of its pathway.
The model names genes by KEGG entries, such as gvg:HMPREF0421_20896. These are probably homologs, not this organism's own genes.

reaction | equation | compartment | EC | gene rule | PMID
rxn33164_c: Acetolactate Synthase | 2 Pyruvate + H+ → CO2 + ALCTT | cytosol | 2.2.1.6 | gvg:HMPREF0421_20896 | -
rxn02128_c: ATP:pantothenate 4'-phosphotransferase | Pantetheine + ATP ⇌ Phosphopantetheine + ADP + H+ | cytosol | 2.7.1.33, 2.7.1.34 | gvh:HMPREF9231_0649 | -
rxn32643_c: Pantetheine-Phosphate Adenylyltransferase | ATP + Phosphopantetheine → Dephospho-CoA + PPi | cytosol | 2.7.7.3 | gvh:HMPREF9231_0402 | -
rxn33067_c: Dephospho-Coa Kinase | ATP + Dephospho-CoA → ADP + CoA + H+ | cytosol | 2.7.1.24 | gvg:HMPREF0421_20978 | -
rxn03047_c: ATP:pantothenate 4'-phosphotransferase | N-Pantothenoylcysteine + ATP ⇌ (R)-4'-Phosphopantothenoyl-L-cysteine + ADP + H+ | cytosol | 2.7.1.33 | gvh:HMPREF9231_0649 | -
rxn06023_c: CoA:apo-[acyl-carrier-protein] pantetheinephosphotransferase | apo-ACP + CoA ⇌ Adenosine 3-5-bisphosphate + ACP | cytosol | 2.7.8.-, 2.7.8.7 | gvg:HMPREF0421_21225 | -
rxn02130_c: (R)-pantetheine amidohydrolase | H2O + Pantetheine ⇌ PAN + Cysteamine | cytosol | 3.5.1.92 | - | -
rxn12510_c: ATP:pantothenate 4'-phosphotransferase | PAN + ATP ⇌ 4-phosphopantothenate + ADP + H+ | cytosol | 2.7.1.33 | gvh:HMPREF9231_0649 | -